One subsystem of 2015_07_29_model (marichards/methanococcus), a genome-scale metabolic model of an organism or community that the file does not name: 54 reactions and 71 genes.

1. Orthophosphate-ABC transport, EC 3.6.3.27, 3.A.1.7.-, 7.3.2.1
   H2O [cytosol] + ATP [cytosol] + Phosphate [extracellular space] -> H [cytosol] + 2 Phosphate [cytosol] + ADP [cytosol]
   Genes: mmp1098 and (mmp0345 or mmp1095) and mmp1097 and mmp1096 and mmp1099

2. potassium transport out via proton antiport, EC 2.A.37.-.-
   H [extracellular space] + K [cytosol] <-> H [cytosol] + K [extracellular space]
   Genes: mmp0027 or mmp0484 or mmp1430 or mmp1599

3. Nitrate-ABC transport, EC 3.6.3.26, 7.3.2.e
   H2O [cytosol] + ATP [cytosol] + Nitrate [extracellular space] -> H [cytosol] + Phosphate [cytosol] + ADP [cytosol] + Nitrate [cytosol]
   Genes: mmp1260 or mmp1197 or mmp1198

4. Na+:proline symport
   Na [extracellular space] + L-Proline [extracellular space] <-> Na [cytosol] + L-Proline [cytosol]
   Genes: (mmp1700 or mmp0220) or mmp0221

5. PIt8, EC 2.A.58.-.-
   Phosphate [extracellular space] + 3 Na [extracellular space] <-> Phosphate [cytosol] + 3 Na [cytosol]
   Genes: mmp0666

6. Proton sodium antiport
   2 H [cytosol] + Na [extracellular space] <-> 2 H [extracellular space] + Na [cytosol]
   Genes: mmp0100 or mmp0587 or mmp0679 or mmp0707 or mmp0864

7. L-Alanine permease
   Na [extracellular space] + L-Alanine [extracellular space] <-> L-Alanine [cytosol] + Na [cytosol]
   Genes: mmp1511

8. D-Alanine permease
   Na [extracellular space] + D-Alanine [extracellular space] <-> D-Alanine [cytosol] + Na [cytosol]
   Genes: mmp1511

9. L-Proline-ABC transport, EC 3.6.3.22
   H2O [cytosol] + ATP [cytosol] + L-Proline [extracellular space] -> H [cytosol] + Phosphate [cytosol] + ADP [cytosol] + L-Proline [cytosol]
   Genes: mmp0866 or mmp0867 or mmp0868

10. Taurine-ABC transport, EC 3.6.3.36, 3.A.1.17.-
   H2O [cytosol] + ATP [cytosol] + Taurine [extracellular space] -> H [cytosol] + Phosphate [cytosol] + ADP [cytosol] + Taurine [cytosol]
   Genes: mmp1260 or mmp1197 or mmp1198

11. L-Glutamine-ABC transport, EC 3.6.3.21, 7.4.2.1
   H2O [cytosol] + ATP [cytosol] + L-Glutamine [extracellular space] -> H [cytosol] + Phosphate [cytosol] + ADP [cytosol] + L-Glutamine [cytosol]
   Genes: mmp1224 or mmp0229 or mmp0455

12. Betaine-ABC transport, EC 3.A.1.12.-
   H2O [cytosol] + ATP [cytosol] + BET [extracellular space] -> H [cytosol] + Phosphate [cytosol] + ADP [cytosol] + BET [cytosol]
   Genes: mmp0866 or mmp0867 or mmp0868

13. Hypoxanthine ion-coupled transport
   H [extracellular space] + HYXN [extracellular space] <-> H [cytosol] + HYXN [cytosol]
   Genes: mmp0681 or mmp0689

14. iron (II) transport via ABC system
   H2O [cytosol] + ATP [cytosol] + Fe2 [extracellular space] -> H [cytosol] + Phosphate [cytosol] + ADP [cytosol] + Fe2 [cytosol]
   Genes: mmp0630

15. chlorideion transport out via diffusion
   Cl- [extracellular space] <-> Cl- [cytosol]

16. formate transport in via proton symport
   H [extracellular space] + Formate [extracellular space] <-> H [cytosol] + Formate [cytosol]
   Genes: mmp1301

17. cytosine transport in via proton symport
   H [extracellular space] + Cytosine [extracellular space] <-> H [cytosol] + Cytosine [cytosol]
   Genes: mmp0789

18. Uracil ion-coupled transport, EC 2.A.40.-.-
   H [extracellular space] + Uracil [extracellular space] <-> H [cytosol] + Uracil [cytosol]
   Genes: mmp0681 or mmp0689

19. cobalt transport in/out via permease (no H+)
   Co2 [cytosol] <-> Co2 [extracellular space]
   Genes: mmp0711 or mmp1108

20. Thiamin-ABC transport, EC 7.6.2.p
   H2O [cytosol] + ATP [cytosol] + Thiamin [extracellular space] -> H [cytosol] + Phosphate [cytosol] + ADP [cytosol] + Thiamin [cytosol]
   Genes: mmp0110 or mmp1518

21. Urea transport via facilitate diffusion
   Urea [extracellular space] <-> Urea [cytosol]

22. Fe3+-ABC transport, EC 3.6.3.30, 7.2.2.e
   H2O [cytosol] + ATP [cytosol] + fe3 [extracellular space] -> H [cytosol] + Phosphate [cytosol] + ADP [cytosol] + fe3 [cytosol]
   Genes: (mmp0108 and mmp0109 and mmp0110) or (mmp0196 and mmp0197 and mmp0198) or (mmp1181 and mmp1182 and mmp1183)

23. H2Ot5
   H2O [cytosol] -> H2O [extracellular space]

24. CO2 transport via diffusion
   CO2 [extracellular space] <-> CO2 [cytosol]

25. zinc transport out via ABC system, EC 3.6.3.5, 7.2.2.j
   H [cytosol] + Phosphate [cytosol] + ADP [cytosol] + Zn2 [extracellular space] -> H2O [cytosol] + ATP [cytosol] + Zn2 [cytosol]

26. Fatty acid permease
   ddca [extracellular space] -> ddca [cytosol]

27. NMN permease
   Nicotinamide_ribonucleotide [extracellular space] -> Nicotinamide_ribonucleotide [cytosol]

28. Copper transport via ABC system
   H2O [cytosol] + ATP [cytosol] + Cu2 [extracellular space] -> H [cytosol] + Phosphate [cytosol] + ADP [cytosol] + Cu2 [cytosol]
   Genes: mmp1165 or mmp1641

29. spermine irreversible uniport
   Spermine [extracellular space] -> Spermine [cytosol]

30. manganese transport in via proton symport, EC 2.A.55.-.-
   H [extracellular space] + Mn2 [extracellular space] -> H [cytosol] + Mn2 [cytosol]

31. calcium efflux  via ABC system, EC 3.6.3.-, 3.6.3.8, 7.2.2.h
   H [cytosol] + Phosphate [cytosol] + ADP [cytosol] + Ca2 [extracellular space] -> H2O [cytosol] + ATP [cytosol] + Ca2 [cytosol]
   Genes: mmp0510 or mmp0720

32. Dephospho-CoA transporter
   2 H [extracellular space] + Dephospho-CoA [extracellular space] -> 2 H [cytosol] + Dephospho-CoA [cytosol]

33. Octadecenoate (n-C18:1) transport in via uniport
   octadecenoate [extracellular space] -> octadecenoate [cytosol]

34. Cobinamide transport via ABC system, EC 7.6.2.g
   H2O [cytosol] + ATP [cytosol] + Cobinamide [extracellular space] -> H [cytosol] + Phosphate [cytosol] + ADP [cytosol] + Cobinamide [cytosol]

35. Octadecanoate transport via proton symport
   H [extracellular space] + Octadecanoate (n-C18:0) [extracellular space] -> H [cytosol] + Octadecanoate (n-C18:0) [cytosol]

36. oxidized glutathione irreversible uniport
   Oxidized_glutathione [extracellular space] -> Oxidized_glutathione [cytosol]

37. Tetradecanoate transport via proton symport
   H [extracellular space] + Myristic_acid [extracellular space] -> H [cytosol] + Myristic_acid [cytosol]

38. Ammonia transport via diffusion
   NH3 [extracellular space] -> NH3 [cytosol]
   Genes: mmp0068 and mmp0065

39. Acetate transport
   Acetate [extracellular space] <-> Acetate [cytosol]

40. Nitrogen exchange, diffusion
   N2 [extracellular space] <-> N2 [cytosol]

41. h2s transport (diffusion)
   H2S [extracellular space] <-> H2S [cytosol]

42. Nickel-ABC transport, EC 3.6.3.24, 7.2.2.i
   H2O [cytosol] + ATP [cytosol] + Ni2 [extracellular space] -> H [cytosol] + Phosphate [cytosol] + ADP [cytosol] + Ni2 [cytosol]

43. CO transporter via diffusion
   CO [cytosol] <-> CO [extracellular space]

44. ATP-Dependent Molybdenum transport
   H2O [cytosol] + ATP [cytosol] + Molybdenum [extracellular space] <-> H [cytosol] + Phosphate [cytosol] + ADP [cytosol] + Molybdenum [cytosol]
   Genes: (mmp0205 and mmp0206 and mmp0207) or (mmp0504 and mmp0505 and mmp0506) or (mmp0514 and mmp0515 and mmp0516) or (mmp1650 and mmp1651 and mmp1652)

45. Tetrasaccharide flippase
   Lipid_tetrasaccharide_Thr [cytosol] <-> Lipid_tetrasaccharide_Thr [extracellular space]

46. indole-3-acetate transport via proton symport
   H [cytosol] + Indoleacetate [cytosol] <-> H [extracellular space] + Indoleacetate [extracellular space]

47. Hydroxyphenylacetate transport via proton symport
   H [extracellular space] + 4-Hydroxyphenylacetate [extracellular space] <-> H [cytosol] + 4-Hydroxyphenylacetate [cytosol]

48. Phenylacetate transport via proton symport
   H [extracellular space] + PACT [extracellular space] <-> H [cytosol] + PACT [cytosol]

49. Cobalt-ABC transport
   H2O [cytosol] + ATP [cytosol] + Co2 [extracellular space] -> H [cytosol] + Phosphate [cytosol] + ADP [cytosol] + Co2 [cytosol]
   Genes: (mmp0888 and mmp0886) or (mmp1482 and mmp1483 and mmp1484)

50. calcium transport via ABC system, EC 3.6.3.-
   H2O [cytosol] + ATP [cytosol] + Ca2 [extracellular space] -> H [cytosol] + Phosphate [cytosol] + ADP [cytosol] + Ca2 [cytosol]
   Genes: mmp0520 or mmp0710

51. Hydrogen transport via diffusion
   H2 [extracellular space] <-> H2 [cytosol]

52. Methane transport via diffusion
   Methane [extracellular space] <-> Methane [cytosol]

53. magnesium transport in/out via permease (no H+), EC 1.A.35.-.-
   Mg [cytosol] <-> Mg [extracellular space]
   Genes: mmp0711 or mmp1108

54. magnesium transport via ABC system, EC 3.6.3.2, 7.2.2.m
   H2O [cytosol] + Mg [extracellular space] + ATP [cytosol] -> H [cytosol] + Mg [cytosol] + Phosphate [cytosol] + ADP [cytosol]

Subsystem: Transport